A KEGG organism pathway
Organism: Bradyrhizobium sp. C-145 (Prokaryotes > Bacteria > Alphaproteobacteria > Bradyrhizobium)
Genes are placed on KEGG's reference pathway by orthology. The organism may not use every step.

## Reaction sequence 1
1) Uroporphyrinogen III => Precorrin 2. 2 S-Adenosyl-L-methionine + Uroporphyrinogen III <=> 2 S-Adenosyl-L-homocysteine + Precorrin 2 (R03194, EC 2.1.1.107). Catalysed by uroporphyrin-III C-methyltransferase / precorrin-2 dehydrogenase / sirohydrochlorin ferrochelatase: cysG (LRP30_38930); uroporphyrin-III C-methyltransferase: cobA (LRP30_14510).
2) Precorrin 2 => Precorrin 3A. S-Adenosyl-L-methionine + Precorrin 2 <=> S-Adenosyl-L-homocysteine + Precorrin 3A + H+ (R03948, EC 2.1.1.130). Catalysed by precorrin-2/cobalt-factor-2 C20-methyltransferase: LRP30_14475.
3) Precorrin 3A => Precorrin 3B. Precorrin 3A + Oxygen + NADH + H+ <=> Precorrin 3B + NAD+ + H2O (R05217, EC 1.14.13.83). Catalysed by precorrin-3B synthase: cobG (LRP30_14465).
4) Precorrin 3B => Precorrin 4. S-Adenosyl-L-methionine + Precorrin 3B <=> S-Adenosyl-L-homocysteine + Precorrin 4 (R05180, EC 2.1.1.131). Catalysed by precorrin-3B C17-methyltransferase / cobalt-factor III methyltransferase: cobJ (LRP30_14480).
5) Precorrin 4 => Precorrin 5. S-Adenosyl-L-methionine + Precorrin 4 <=> S-Adenosyl-L-homocysteine + Precorrin 5 (R05181, EC 2.1.1.133). Catalysed by precorrin-4/cobalt-precorrin-4 C11-methyltransferase: cobM (LRP30_14500).
6) Precorrin 5 => Precorrin 6X. Precorrin 6X + Acetate + S-Adenosyl-L-homocysteine <=> Precorrin 5 + S-Adenosyl-L-methionine + H2O (R05219, EC 2.1.1.152). Catalysed by precorrin-6A synthase: cobF (LRP30_14520).
7) Precorrin 6X => Precorrin 6Y. Precorrin 6Y + NADP+ <=> Precorrin 6X + NADPH + H+ (R05150, EC 1.3.1.54). Catalysed by precorrin-6A/cobalt-precorrin-6A reductase: LRP30_14485.
8) Precorrin 6Y => Precorrin 8X. 2 S-Adenosyl-L-methionine + Precorrin 6Y <=> 2 S-Adenosyl-L-homocysteine + Precorrin 8X + CO2 (R05149, EC 2.1.1.132). Catalysed by precorrin-6B C5,15-methyltransferase / cobalt-precorrin-6B C5,C15-methyltransferase: cbiE (LRP30_14490).
9) Precorrin 8X <=> Hydrogenobyrinate (R05177, EC 5.4.99.61). Catalysed by precorrin-8X/cobalt-precorrin-8 methylmutase: LRP30_14470.
10) Hydrogenobyrinate => Hydrogenobyrinate a,c diamide. Hydrogenobyrinate + 2 L-Glutamine + 2 ATP + 2 H2O <=> Hydrogenobyrinate a,c diamide + 2 Orthophosphate + 2 L-Glutamate + 2 ADP (R05224, EC 6.3.5.9). Catalysed by cobyrinic acid a,c-diamide synthase: LRP30_14505.
11) Hydrogenobyrinate a,c diamide => Cob(II)yrinate a,c diamide. Hydrogenobyrinate a,c diamide + Cobalt ion + ATP + H2O <=> Cob(II)yrinate a,c diamide + Orthophosphate + ADP + H+ (R05227, EC 6.6.1.2). Catalysed by cobaltochelatase CobN: cobN (LRP30_14460); cobaltochelatase CobS: cobS (LRP30_43025); cobaltochelatase CobT: cobT (LRP30_43015).

## Reaction sequence 2
1) Cob(II)yrinate a,c diamide => Adenosyl cobyrinate a,c diamide. 2 ATP + 2 Cob(II)yrinate a,c diamide + [Reduced NADPH---hemoprotein reductase] <=> 2 Triphosphate + 2 Adenosyl cobyrinate a,c diamide + [Oxidized NADPH---hemoprotein reductase] (R12184, EC 2.5.1.17). Catalysed by cob(I)alamin adenosyltransferase: LRP30_03905; cob(I)alamin adenosyltransferase: cobO (LRP30_14445).
2) Adenosyl cobyrinate a,c diamide => Adenosyl cobyrinate hexaamide. Adenosyl cobyrinate a,c diamide + 4 L-Glutamine + 4 ATP + 4 H2O <=> Adenosyl cobyrinate hexaamide + 4 L-Glutamate + 4 Orthophosphate + 4 ADP (R05225, EC 6.3.5.10). Catalysed by adenosylcobyric acid synthase: LRP30_14440.
3) Adenosyl cobyrinate hexaamide => Adenosyl cobinamide. ATP + Adenosyl cobyrinate hexaamide + (R)-1-Aminopropan-2-ol <=> ADP + Orthophosphate + Adenosyl cobinamide (R07302, EC 6.3.1.10). Catalysed by cobalamin biosynthesis protein CobC: cobD (LRP30_14435); adenosylcobinamide-phosphate synthase: cbiB (LRP30_14430).
4) Adenosyl cobinamide => Adenosyl cobinamide phosphate. Adenosyl cobinamide + ATP <=> Adenosyl cobinamide phosphate + ADP (R05221, EC 2.7.1.156). Catalysed by adenosylcobinamide kinase / adenosylcobinamide-phosphate guanylyltransferase: cobU (LRP30_14425). Alternatively: Adenosyl cobinamide + GTP <=> Adenosyl cobinamide phosphate + GDP (R06558, EC 2.7.1.156). Catalysed by adenosylcobinamide kinase / adenosylcobinamide-phosphate guanylyltransferase: cobU.
Alternative to steps 3-4: Adenosyl cobyrinate hexaamide => Adenosyl cobinamide phosphate. Adenosyl cobyrinate hexaamide + D-1-Aminopropan-2-ol O-phosphate + ATP <=> Adenosyl cobinamide phosphate + ADP + Orthophosphate (R06529, EC 6.3.1.10). Catalysed by cobalamin biosynthesis protein CobC: cobD; adenosylcobinamide-phosphate synthase: cbiB.
5) Adenosyl cobinamide phosphate => Adenosine-GDP-cobinamide. Adenosyl cobinamide phosphate + GTP <=> Adenosine-GDP-cobinamide + Diphosphate (R05222, EC 2.7.7.62). Catalysed by adenosylcobinamide kinase / adenosylcobinamide-phosphate guanylyltransferase: cobU.
6) New starting compound: Dimethylbenzimidazole => N1-(5-Phospho-alpha-D-ribosyl)-5,6-dimethylbenzimidazole. Nicotinate D-ribonucleotide + Dimethylbenzimidazole <=> Nicotinate + N1-(5-Phospho-alpha-D-ribosyl)-5,6-dimethylbenzimidazole + H+ (R04148, EC 2.4.2.21). Catalysed by nicotinate-nucleotide--dimethylbenzimidazole phosphoribosyltransferase: cobT (LRP30_14525).
7) N1-(5-Phospho-alpha-D-ribosyl)-5,6-dimethylbenzimidazole => alpha-Ribazole. N1-(5-Phospho-alpha-D-ribosyl)-5,6-dimethylbenzimidazole + H2O <=> alpha-Ribazole + Orthophosphate (R04594, EC 3.1.3.73). Catalysed by alpha-ribazole phosphatase: LRP30_24465, LRP30_14530.
8) Adenosine-GDP-cobinamide + alpha-Ribazole => Cobamide coenzyme. Cobamide coenzyme + GMP <=> Adenosine-GDP-cobinamide + alpha-Ribazole (R05223, EC 2.7.8.26). Catalysed by adenosylcobinamide-GDP ribazoletransferase: cobS (LRP30_14420).

## Reaction sequence 3 (genes listed for only part of it)
1) Uroporphyrinogen III => Precorrin 2. Reaction R03194 (cysG, cobA), as in step 1 of reaction sequence 1.
2) Precorrin 2 => Sirohydrochlorin. Precorrin 2 + NAD+ <=> Sirohydrochlorin + NADH + H+ (R03947, EC 1.3.1.76). Catalysed by uroporphyrin-III C-methyltransferase / precorrin-2 dehydrogenase / sirohydrochlorin ferrochelatase: cysG.
3) Sirohydrochlorin => Cobalt-sirohydrochlorin. Reaction R05807. No gene is listed for this step.
4) Cobalt-sirohydrochlorin => Cobalt-factor III. Cobalt-sirohydrochlorin + S-Adenosyl-L-methionine <=> Cobalt-factor III + S-Adenosyl-L-homocysteine (R05808, EC 2.1.1.151). Catalysed by precorrin-2/cobalt-factor-2 C20-methyltransferase: LRP30_14475.
5) Cobalt-factor III => Cobalt-precorrin 4. S-Adenosyl-L-methionine + Cobalt-factor III + Reduced acceptor <=> S-Adenosyl-L-homocysteine + Cobalt-precorrin 4 + Acceptor (R11580, EC 2.1.1.272). Catalysed by precorrin-3B C17-methyltransferase / cobalt-factor III methyltransferase: cobJ.
6) Cobalt-precorrin 4 => Cobalt-precorrin 5A. Cobalt-precorrin 4 + S-Adenosyl-L-methionine <=> Cobalt-precorrin 5A + S-Adenosyl-L-homocysteine (R05810, EC 2.1.1.271). Catalysed by precorrin-4/cobalt-precorrin-4 C11-methyltransferase: cobM.
7) Cobalt-precorrin 5A => Cobalt-precorrin 5B. Cobalt-precorrin 5A + H2O <=> Cobalt-precorrin 5B + Acetaldehyde (R07772, EC 3.7.1.12). Catalysed by cobalt-precorrin 5A hydrolase: LRP30_14495.
8) Cobalt-precorrin 5B => Cobalt-precorrin 6. Reaction R07773. No gene is listed for this step.
9) Cobalt-precorrin 6 => Cobalt-dihydro-precorrin 6. Cobalt-precorrin 6 + NADH + H+ <=> Cobalt-dihydro-precorrin 6 + NAD+ (R05812, EC 1.3.1.106). Catalysed by precorrin-6A/cobalt-precorrin-6A reductase: LRP30_14485.
10) Cobalt-dihydro-precorrin 6 => Cobalt-precorrin 7. Cobalt-dihydro-precorrin 6 + S-Adenosyl-L-methionine <=> Cobalt-precorrin 7 + S-Adenosyl-L-homocysteine + CO2 (R07774, EC 2.1.1.196). Catalysed by precorrin-6B C5,15-methyltransferase / cobalt-precorrin-6B C5,C15-methyltransferase: cbiE.
11) Cobalt-precorrin 7 => Cobalt-precorrin 8. Cobalt-precorrin 7 + S-Adenosyl-L-methionine <=> Cobalt-precorrin 8 + S-Adenosyl-L-homocysteine (R07775, EC 2.1.1.289). Catalysed by precorrin-6B C5,15-methyltransferase / cobalt-precorrin-6B C5,C15-methyltransferase: cbiE.
12) Cobalt-precorrin 8 <=> Cobyrinate (R05814, EC 5.4.99.60). Catalysed by precorrin-8X/cobalt-precorrin-8 methylmutase: LRP30_14470.
13) Cobyrinate => Cob(II)yrinate a,c diamide. Cobyrinate + 2 L-Glutamine + 2 ATP + 2 H2O <=> Cob(II)yrinate a,c diamide + 2 L-Glutamate + 2 ADP + 2 Orthophosphate (R05815, EC 6.3.5.11). Catalysed by cobyrinic acid a,c-diamide synthase: LRP30_14505.

## Reaction sequence 4 (genes listed for only part of it)
1) L-Glutamate => L-Glutamyl-tRNA(Glu). tRNA(Glu) + L-Glutamate + ATP <=> L-Glutamyl-tRNA(Glu) + Diphosphate + AMP (R05578, EC 6.1.1.17). Catalysed by glutamyl-tRNA synthetase: gltX (LRP30_21835).
2) L-Glutamyl-tRNA(Glu) => (S)-4-Amino-5-oxopentanoate. Reaction R04109. No gene is listed for this step.
3) (S)-4-Amino-5-oxopentanoate => 5-Aminolevulinate. 5-Aminolevulinate <=> (S)-4-Amino-5-oxopentanoate (R02272, EC 5.4.3.8). Catalysed by glutamate-1-semialdehyde 2,1-aminomutase: LRP30_35295.
4) 5-Aminolevulinate => Porphobilinogen. 2 5-Aminolevulinate <=> Porphobilinogen + 2 H2O (R00036, EC 4.2.1.24). Catalysed by porphobilinogen synthase: hemB (LRP30_22755).
5) Porphobilinogen => Hydroxymethylbilane. 4 Porphobilinogen + H2O <=> Hydroxymethylbilane + 4 Ammonia (R00084, EC 2.5.1.61). Catalysed by hydroxymethylbilane synthase: hemC (LRP30_09820).
6) Hydroxymethylbilane => Uroporphyrinogen III. Hydroxymethylbilane <=> Uroporphyrinogen III + H2O (R03165, EC 4.2.1.75). Catalysed by uroporphyrinogen-III synthase: LRP30_27440, LRP30_00345.
7) Uroporphyrinogen III => Coproporphyrinogen III. Uroporphyrinogen III <=> Coproporphyrinogen III + 4 CO2 (R03197, EC 4.1.1.37). Catalysed by uroporphyrinogen decarboxylase: hemE (LRP30_09825).
8) Coproporphyrinogen III => Protoporphyrinogen IX. Coproporphyrinogen III + Oxygen <=> Protoporphyrinogen IX + 2 CO2 + 2 H2O (R03220, EC 1.3.3.3). Catalysed by coproporphyrinogen III oxidase: hemF (LRP30_10345). Alternatively: Coproporphyrinogen III + 2 S-Adenosyl-L-methionine <=> Protoporphyrinogen IX + 2 CO2 + 2 L-Methionine + 2 5'-Deoxyadenosine (R06895, EC 1.3.98.3). Catalysed by oxygen-independent coproporphyrinogen III oxidase: hemN (LRP30_30810), hemN (LRP30_38045).
9) Protoporphyrinogen IX => Protoporphyrin. Protoporphyrinogen IX + 3 Acceptor <=> Protoporphyrin + 3 Reduced acceptor (R12605, EC 1.3.99.-). Catalysed by protoporphyrinogen IX oxidase: hemJ (LRP30_00005).
10) Protoporphyrin => Heme. Protoporphyrin + Fe2+ <=> Heme + 2 H+ (R00310, EC 4.98.1.1). Catalysed by protoporphyrin/coproporphyrin ferrochelatase: hemH (LRP30_04425).

## Further reactions
Coproporphyrin III => Fe-coproporphyrin III. Fe-coproporphyrin III + 2 H+ <=> Coproporphyrin III + Fe2+ (R11329, EC 4.99.1.9). Catalysed by protoporphyrin/coproporphyrin ferrochelatase: hemH.
Glycine => 5-Aminolevulinate. Succinyl-CoA + Glycine <=> 5-Aminolevulinate + CoA + CO2 (R00830, EC 2.3.1.37). Catalysed by 5-aminolevulinate synthase: hemA (LRP30_40055).
Sirohydrochlorin => Siroheme. Siroheme + 2 H+ <=> Fe2+ + Sirohydrochlorin (R02864, EC 4.99.1.4). Catalysed by uroporphyrin-III C-methyltransferase / precorrin-2 dehydrogenase / sirohydrochlorin ferrochelatase: cysG.
Cob(II)yrinate a,c diamide => Cob(I)yrinate a,c diamide. 2 Cob(II)yrinate a,c diamide + Reduced FMN <=> 2 Cob(I)yrinate a,c diamide + FMN + 2 H+ (R05218, EC 1.16.8.-). Catalysed by cob(II)yrinic acid a,c-diamide reductase: LRP30_07820.
Cob(I)yrinate a,c diamide => Adenosyl cobyrinate a,c diamide. Cob(I)yrinate a,c diamide + ATP <=> Adenosyl cobyrinate a,c diamide + Triphosphate (R05220, EC 2.5.1.17). Catalysed by cob(I)alamin adenosyltransferase: LRP30_03905; cob(I)alamin adenosyltransferase: cobO.
Uroporphyrinogen I => Coproporphyrinogen I. Uroporphyrinogen I <=> Coproporphyrinogen I + 4 CO2 (R04972, EC 4.1.1.37). Catalysed by uroporphyrinogen decarboxylase: hemE.
Fe2+ => Fe3+. Oxygen + 4 Fe2+ + 4 H+ <=> 4 Fe3+ + 2 H2O (R00078, EC 1.16.3.1). Catalysed by bacterioferritin: bfr (LRP30_35510).
Heme => Heme O. Heme + H2O + trans,trans-Farnesyl diphosphate <=> Heme O + Diphosphate (R07411, EC 2.5.1.141). Catalysed by heme o synthase: LRP30_40190, LRP30_41775.
Heme O => Heme A. Heme O + H2O + 2 Acceptor <=> Heme A + 2 Reduced acceptor (R07412, EC 1.17.99.9). Catalysed by heme a synthase: LRP30_22510.
Heme => Biliverdin-IX-delta + Fe2+. Heme + 3 Reduced acceptor + 3 Oxygen <=> Biliverdin-IX-delta + CO + Fe2+ + 3 Acceptor + 3 H2O (R11816, EC 1.14.99.58). Catalysed by heme oxygenase (biliverdin-IX-beta and delta-forming): LRP30_42350.
Heme => Biliverdin-IX-beta + Fe2+. Heme + 3 Reduced acceptor + 3 Oxygen <=> Biliverdin-IX-beta + CO + Fe2+ + 3 Acceptor + 3 H2O (R11817, EC 1.14.99.58). Catalysed by heme oxygenase (biliverdin-IX-beta and delta-forming): LRP30_42350.
Cob(I)alamin => Cobamide coenzyme. ATP + Cob(I)alamin <=> Triphosphate + Cobamide coenzyme (R01492, EC 2.5.1.17). Catalysed by cob(I)alamin adenosyltransferase: LRP30_03905; cob(I)alamin adenosyltransferase: cobO.
Cobinamide => Adenosyl cobinamide. ATP + Cobinamide <=> Triphosphate + Adenosyl cobinamide (R07268, EC 2.5.1.17). Catalysed by cob(I)alamin adenosyltransferase: LRP30_03905; cob(I)alamin adenosyltransferase: cobO.

This pathway is Porphyrin metabolism - Bradyrhizobium sp. C-145.
KEGG pathway braz00860
Class: Metabolism > Metabolism of cofactors and vitamins

## Modules complete in this genome
Cobalamin biosynthesis, cobyrinate a,c-diamide => cobalamin (M00122)
Cobalamin biosynthesis, aerobic, uroporphyrinogen III => precorrin 2 => cobyrinate a,c-diamide (M00925)
